Glucosinolate biosynthesis in Cutibacterium acnes SK137
Subsystem of 553199.9 (emmamglass/PATHGENN), a genome-scale metabolic model of Cutibacterium acnes SK137. It holds 6 reactions and 2 genes.
The model file names no subsystems; reactions are grouped by the subsystem or pathway that their identifiers have in BiGG, VMH, KEGG or MetaCyc, so a group may be only a fragment of its pathway.
Gene identifiers with a prefix, such as pac:PPA1362, appear to be sequence matches in KEGG and can belong to other species.

reaction | equation | compartment | EC | gene rule | PMID
2-(2'-methylthio)ethylmalate hydroxymutase | 2-(2'-Methylthio)ethylmalate <-> 3-(2'-Methylthio)ethylmalate | cytosol | 5.4.4.- | pac:PPA1362 or pac:PPA1363 | -
2-(3'-methylthio)heptylmalate hydroxymutase | 2-(7'-Methylthio)heptylmalate <-> 3-(7'-Methylthio)heptylmalate | cytosol | 5.4.4.- | pac:PPA1362 or pac:PPA1363 | -
2-(3'-methylthio)butylmalate hydroxymutase | 2-(4'-Methylthio)butylmalate <-> 3-(4'-Methylthio)butylmalate | cytosol | 5.4.4.- | pac:PPA1362 or pac:PPA1363 | -
2-(3'-methylthio)pentylmalate hydroxymutase | 2-(5'-Methylthio)pentylmalate <-> 3-(5'-Methylthio)pentylmalate | cytosol | 5.4.4.- | pac:PPA1362 or pac:PPA1363 | -
2-(3'-methylthio)hexylmalate hydroxymutase | 2-(6'-Methylthio)hexylmalate <-> 3-(6'-Methylthio)hexylmalate | cytosol | 5.4.4.- | pac:PPA1362 or pac:PPA1363 | -
2-(3'-methylthio)propylmalate hydroxymutase | 2-(3'-Methylthio)propylmalate <-> 3-(3'-Methylthio)propylmalate | cytosol | 5.4.4.- | pac:PPA1362 or pac:PPA1363 | -